Alternate Carbon Metabolism in Escherichia coli (genome 562.11345)
Subsystem of BiGGr 562_11345, a genome-scale metabolic model of Escherichia coli (genome 562.11345). It holds 208 reactions and 178 genes.
The model file names no subsystems; reactions are grouped by the subsystem or pathway that their identifiers have in BiGG, VMH, KEGG or MetaCyc, so a group may be only a fragment of its pathway.

reaction | equation | compartment | EC | gene rule | PMID
phosphopentomutase | alpha-D-ribose 1-phosphate(2-) ⇌ D-ribofuranose 5-phosphate(2-) | cytosol | 5.4.2, 5.4.2.2, 5.4.2.7 | ECHADIGB_00325 | -
ribose 5-phosphate phosphatase | H2O + D-ribofuranose 5-phosphate(2-) → phosphate + D-ribofuranose | cytosol | - | ECHADIGB_04602 or ECHADIGB_02137 or ECHADIGB_04800 or ECHADIGB_02527 or ECHADIGB_01031 | -
ribokinase | ATP(4-) + D-ribofuranose → ADP(3-) + hydron + D-ribofuranose 5-phosphate(2-) | cytosol | 2.7.1.15 | ECHADIGB_00972 | -
Propionate kinase | ADP(3-) + propanoyl phosphate(2-) ⇌ ATP(4-) + propionate | cytosol | 2.7.2.15 | ECHADIGB_01688 | -
xylulokinase | ATP(4-) + D-xylulose → ADP(3-) + hydron + D-xylulose 5-phosphate(2-) | cytosol | 2.7.1.17 | ECHADIGB_00242 or ECHADIGB_01212 | -
galactokinase | ATP(4-) + alpha-D-galactose ⇌ ADP(3-) + alpha-D-galactose 1-phosphate(2-) + hydron | cytosol | 2.7.1.6 | ECHADIGB_04713 | -
UDPglucose--hexose-1-phosphate uridylyltransferase | alpha-D-galactose 1-phosphate(2-) + UDP-alpha-D-glucose(2-) ⇌ D-glucopyranose 1-phosphate(2-) + UDP-alpha-D-galactose(2-) | cytosol | 2.7.7.12 | ECHADIGB_04712 | -
phosphoglucomutase | D-glucopyranose 1-phosphate(2-) ⇌ D-glucopyranose 6-phosphate(2-) | cytosol | 5.4.2.2, 5.4.2.5, 5.4.2.8 | ECHADIGB_02137 or ECHADIGB_04786 or ECHADIGB_03576 | -
alpha,alpha-trehalose-phosphate synthase (UDP-forming) | D-glucopyranose 6-phosphate(2-) + UDP-alpha-D-glucose(2-) → hydron + alpha,alpha-trehalose 6-phosphate(2-) + UDP(3-) | cytosol | 2.4.1.15 | ECHADIGB_03107 | -
Cinnamate dioxygenase | trans-cinnamate + hydron + NADH(2-) + dioxygen → (E)-3-[(5S,6R)-5,6-dihydroxycyclohexa-1,3-dienyl]acrylate + NAD(1-) | cytosol | 1.14.12.19 | ECHADIGB_02284 and ECHADIGB_02288 and ECHADIGB_02286 and ECHADIGB_02287 | -
2,3-dihydroxycinnamate dehydrogenase | (E)-3-[(5S,6R)-5,6-dihydroxycyclohexa-1,3-dienyl]acrylate + NAD(1-) → trans-caffeate + hydron + NADH(2-) | cytosol | 1.3.1.87 | ECHADIGB_02285 | -
2,3-dihydroxycinnamate 1,2-dioxygenase | trans-caffeate + dioxygen → hydron + 2-hydroxy-6-oxonona-2,4,7-trienedioate | cytosol | 1.13.11.16 | ECHADIGB_05114 | -
lacaldehyde reductase (S-propane-1,2-diol forming) | hydron + (S)-lactaldehyde + NADH(2-) ⇌ (S)-propane-1,2-diol + NAD(1-) | cytosol | 1.1.1.77 | ECHADIGB_02022 | -
aldehyde dehydrogenase (butanal, NAD) | butanal + H2O + NAD(1-) → butyrate + 2 hydron + NADH(2-) | cytosol | - | - | -
Acetyl-CoA:butyrate-CoA transferase | acetyl-CoA(4-) + butyrate → acetate + butyryl-CoA(4-) | cytosol | 2.8.3.8 | GAP | -
alcohol dehydrogenase (glycerol) | D-glyceraldehyde + hydron + NADH(2-) ⇌ glycerol + NAD(1-) | cytosol | 1.1.1.21, 1.1.1.72 | ECHADIGB_03700 or ECHADIGB_03850 | -
glycerol kinase | ATP(4-) + glycerol → ADP(3-) + sn-glycerol 3-phosphate(2-) + hydron | cytosol | 2.7.1.30 | ECHADIGB_00790 | -
glycerol-3-phosphatase | sn-glycerol 3-phosphate(2-) + H2O → glycerol + phosphate | cytosol | 3.1.3.2, 3.1.3.21 | ECHADIGB_04602 or ECHADIGB_04800 | -
Glycerol dehydrogenase | glycerol + NAD(1-) → dihydroxyacetone + hydron + NADH(2-) | cytosol | 1.1.1.6 | ECHADIGB_00764 | -
Dihydroxyacetone phosphotransferase | dihydroxyacetone + phosphonatoenolpyruvate → glycerone phosphate(2-) + pyruvate | cytosol | 2.7.1.121 | ECHADIGB_03890 and ECHADIGB_03892 and ECHADIGB_02408 and ECHADIGB_02409 and ECHADIGB_03891 | -
Rhamnulose-1-phosphate aldolase | L-rhamnulose 1-phosphate(2-) ⇌ glycerone phosphate(2-) + (S)-lactaldehyde | cytosol | 4.1.2.19 | ECHADIGB_00814 | -
Tagatose-bisphosphate aldolase | D-tagatofuranose 1,6-bisphosphate(4-) ⇌ glycerone phosphate(2-) + glyceraldehyde 3-phosphate(2-) | cytosol | 4.1.2.40 | (ECHADIGB_01674 and ECHADIGB_01667) or (ECHADIGB_02811 and ECHADIGB_02810) | -
glycerol-3-phosphate dehydrogenase (NADP) | sn-glycerol 3-phosphate(2-) + NADP(3-) ⇌ glycerone phosphate(2-) + hydron + NADPH(4-) | cytosol | 1.1.1.94 | ECHADIGB_01173 | -
L-fuculose 1-phosphate aldolase | L-fuculose 1-phosphate(2-) ⇌ glycerone phosphate(2-) + (S)-lactaldehyde | cytosol | 4.1.2.17 | ECHADIGB_02021 | -
alkaline phosphatase | glycerone phosphate(2-) + H2O → dihydroxyacetone + phosphate | cytosol | 3.1.3, 3.1.3.1, 3.1.3.2 | ECHADIGB_02137 | -
lactaldehyde dehydrogenase | H2O + (S)-lactaldehyde + NAD(1-) → 2 hydron + (S)-lactate + NADH(2-) | cytosol | 1.2.1.22 | ECHADIGB_03635 | -
sorbitol-6-phosphate dehydrogenase | NAD(1-) + D-glucitol 6-phosphate(2-) ⇌ beta-D-fructofuranose 6-phosphate(2-) + hydron + NADH(2-) | cytosol | 1.1.1.140 | ECHADIGB_02121 | -
mannose-6-phosphate isomerase | alpha-D-mannose 6-phosphate(2-) ⇌ beta-D-fructofuranose 6-phosphate(2-) | cytosol | 5.3.1.8 | ECHADIGB_03400 | -
mannitol-1-phosphate 5-dehydrogenase | D-mannitol 1-phosphate(2-) + NAD(1-) ⇌ beta-D-fructofuranose 6-phosphate(2-) + hydron + NADH(2-) | cytosol | 1.1.1.17 | ECHADIGB_01184 | -
D-fructose 6-phosphate phosphatase | beta-D-fructofuranose 6-phosphate(2-) + H2O → beta-D-fructofuranose + phosphate | cytosol | - | ECHADIGB_04602 or ECHADIGB_01031 or ECHADIGB_02137 or ECHADIGB_02527 or ECHADIGB_00896 | -
xylose isomerase | D-glucopyranose ⇌ beta-D-fructofuranose | cytosol | 5.3.1.5 | ECHADIGB_01211 | -
hexokinase (D-fructose:ATP) | ATP(4-) + beta-D-fructofuranose → ADP(3-) + beta-D-fructofuranose 6-phosphate(2-) + hydron | cytosol | 2.7.1.1, 2.7.1.4 | ECHADIGB_05070 | -
Allulose 6-phosphate epimerase | D-psicose 6-phosphate(2-) ⇌ beta-D-fructofuranose 6-phosphate(2-) | cytosol | 5.1.3, 5.1.3.- | GAP | -
Galactitol-1-phosphate dehydrogenase | galactitol 1-phosphate(2-) + NAD(1-) ⇌ hydron + NADH(2-) + D-tagatopyranose 1-phosphate(2-) | cytosol | 1.1.1.251, 1.1.1. | ECHADIGB_02815 | -
Mannonate oxidoreductase | D-mannonate + NAD(1-) ⇌ D-fructofuranuronate + hydron + NADH(2-) | cytosol | 1.1.1.57 | ECHADIGB_03769 | -
glucuronate isomerase (D-glucuronate) | D-glucopyranuronate ⇌ D-fructofuranuronate | cytosol | 5.3.1.12 | ECHADIGB_01709 | -
tagaturonate reductase | D-altronate + NAD(1-) ⇌ hydron + NADH(2-) + D-tagaturonate | cytosol | 1.1.1.58 | ECHADIGB_03744 | -
2-dehydro-L-gulonate reductase (NADH) | 2-dehydro-L-idonate + hydron + NADH(2-) → L-idonate + NAD(1-) | cytosol | - | ECHADIGB_01223 | -
L-idonate 5-dehydrogenase | 5-dehydro-D-gluconate + hydron + NADH(2-) ⇌ L-idonate + NAD(1-) | cytosol | 1.1.1.264, 1.1.1.366 | GAP | -
2,3-dihydroxyphenylpropionate dehydrogenase | 3-(cis-5,6-dihydroxycyclohexa-1,3-dienyl)propanoate + NAD(1-) → 3-(2,3-dihydroxyphenyl)propanoate + hydron + NADH(2-) | cytosol | 1.3.1.87 | ECHADIGB_02285 | -
2,3-dihydroxypheylpropionate 1,2-dioxygenase | 3-(2,3-dihydroxyphenyl)propanoate + dioxygen → hydron + 2-hydroxy-6-oxonona-2,4-dienedioate | cytosol | 1.13.11.16 | ECHADIGB_05114 | -
2,5-diketo-D-gluconate reductase (NADPH) | 2,5-didehydro-D-gluconate + hydron + NADPH(4-) → 5-dehydro-D-gluconate + NADP(3-) | cytosol | 1.1.1, 1.1.1.215 | ECHADIGB_01223 | -
5-keto-D-gluconate 5-reductase | D-gluconate + NAD(1-) ⇌ 5-dehydro-D-gluconate + hydron + NADH(2-) | cytosol | - | ECHADIGB_01978 | -
L-indonate 5-dehydrogenase (NADP) | 5-dehydro-D-gluconate + hydron + NADPH(4-) → L-idonate + NADP(3-) | cytosol | 1.1.1.264 | GAP | -
aldehyde dehydrogenase (acetaldehyde, NADP) | acetaldehyde + H2O + NADP(3-) → acetate + 2 hydron + NADPH(4-) | cytosol | 1.2.1.-, 1.2.1.4, 1.2.1.5 | ECHADIGB_01195 or ECHADIGB_01789 or ECHADIGB_01795 or ECHADIGB_04958 or ECHADIGB_00431 | -
2-dehydro-L-gulonate reductase (NADPH) | 2-dehydro-L-idonate + hydron + NADPH(4-) → L-idonate + NADP(3-) | cytosol | - | ECHADIGB_01223 | -
gamma-glutamyl-gamma aminobutyric acid dehydrogenase | gamma-glutamyl-gamma-aminobutyraldehyde + H2O + NADP(3-) ⇌ 4-(L-gamma-glutamylamino)butanoate + 2 hydron + NADPH(4-) | cytosol | 1.2.1.- | ECHADIGB_03557 | -
gamma-glutamyl-gamma-aminobutyric acid hydrolase | 4-(L-gamma-glutamylamino)butanoate + H2O → gamma-aminobutyric acid + L-glutamate(1-) | cytosol | 3.5.1.94 | ECHADIGB_03555 | -
gamma glutamyl putrescine synthase | ATP(4-) + L-glutamate(1-) + 1,4-butanediammonium → ADP(3-) + gamma-L-glutamylputrescinium(1+) + hydron + phosphate | cytosol | 6.3.1.11 | ECHADIGB_03554 | -
gamma glutamyl putrescine oxidase | gamma-L-glutamylputrescinium(1+) + H2O + dioxygen → gamma-glutamyl-gamma-aminobutyraldehyde + hydrogen peroxide + ammonium | cytosol | - | ECHADIGB_03558 | -
Hydroxypyruvate reductase (NADPH) | hydron + 3-hydroxypyruvate + NADPH(4-) → D-glycerate + NADP(3-) | cytosol | 1.1.1, 1.1.1.79, 1.1.1.81 | ECHADIGB_04106 or ECHADIGB_01223 | -
aldehyde dehydrogenase (propanal, NADP) | H2O + NADP(3-) + propanal → 2 hydron + NADPH(4-) + propionate | cytosol | - | ECHADIGB_01195 or ECHADIGB_00431 or ECHADIGB_01789 | -
3-keto-L-gulonate 6-phosphate decarboxylase | 3-dehydro-L-gulonate 6-phosphate + hydron → CO2 + L-xylulose 5-phosphate(2-) | cytosol | 4.1.1.85 | ECHADIGB_00496 | -
L-xylulose 5-phosphate 3-epimerase | L-xylulose 5-phosphate(2-) → L-ribulose 5-phosphate(2-) | cytosol | 5.-.-.-, 5.1.3.22 | ECHADIGB_00495 | -
L-ribulose-phosphate 4-epimerase | L-ribulose 5-phosphate(2-) ⇌ D-xylulose 5-phosphate(2-) | cytosol | 5.1.3.4 | ECHADIGB_00244 or ECHADIGB_00494 | -
2,5-diketo-D-gluconate reductase | 2,5-didehydro-D-gluconate + hydron + NADPH(4-) → 2-dehydro-L-idonate + NADP(3-) | cytosol | - | ECHADIGB_01788 or ECHADIGB_00102 | -
2-Dehydro-L-gulonate reductase to gluconate (NADH) | 2-dehydro-L-idonate + hydron + NADH(2-) → D-gluconate + NAD(1-) | cytosol | - | ECHADIGB_01223 | -
ureidoglycolate dehydrogenase | NAD(1-) + (-)-ureidoglycolate → hydron + NADH(2-) + oxalurate | cytosol | 1.1.1.154, 1.1.1.350 | ECHADIGB_04937 | -
3-(3-hydroxy-phenyl)propionate hydroxylase | 3-(3-hydroxyphenyl)propanoate + hydron + NADH(2-) + dioxygen → 3-(2,3-dihydroxyphenyl)propanoate + H2O + NAD(1-) | cytosol | 1.14.13.127 | ECHADIGB_05115 | -
malate decarboxylating oxidoreductase (decarboxylating) | (R)-malate(2-) + NAD(1-) → CO2 + NADH(2-) + pyruvate | cytosol | 1.1.1.83 | ECHADIGB_03205 | -
Hydroxypyruvate reductase (NADH) | hydron + 3-hydroxypyruvate + NADH(2-) → D-glycerate + NAD(1-) | cytosol | 1.1.1.26, 1.1.1.29, 1.1.1.81 | ECHADIGB_04106 or ECHADIGB_01223 | -
L-galactonate oxidoreductase | L-galactonate + NAD(1-) → hydron + NADH(2-) + D-tagaturonate | cytosol | 1.1.1. | ECHADIGB_00351 | -
Phenylpropanoate Dioxygenase | hydron + NADH(2-) + dioxygen + 3-phenylpropionate → 3-(cis-5,6-dihydroxycyclohexa-1,3-dienyl)propanoate + NAD(1-) | cytosol | 1.14.12.19 | ECHADIGB_02284 and ECHADIGB_02288 and ECHADIGB_02286 and ECHADIGB_02287 | -
7-?-hydroxysteroid dehydrogenase | Cholate c + NAD(1-) → 3alpha,12alpha-dihydroxy-7-oxo-5beta-cholanate + hydron + NADH(2-) | cytosol | - | ECHADIGB_03392 | -
3-hydroxycinnamate hydroxylase | trans-3-coumarate + hydron + NADH(2-) + dioxygen → trans-caffeate + H2O + NAD(1-) | cytosol | 1.14.13.127 | ECHADIGB_05115 | -
3-Hydroxypropanal Dehydrogenase | 3-hydroxypropanal + H2O + NAD(1-) → 3-hydroxypropionate + 2 hydron + NADH(2-) | cytosol | - | ECHADIGB_03557 | -
Propane-1,2-diol:NADP+ 1-oxidoreductase | hydron + (R)-lactaldehyde + NADPH(4-) → (R)-propane-1,2-diol + NADP(3-) | cytosol | 1.1.1 | ECHADIGB_05138 | -
1,3-propanediol dehydrogenase | 3-hydroxypropanal + hydron + NADPH(4-) ⇌ propane-1,3-diol + NADP(3-) | cytosol | - | ECHADIGB_01789 | -
acrylyl-CoA reductase | NADP(3-) + propionyl-CoA(4-) ⇌ hydron + NADPH(4-) + acryloyl-CoA(4-) | cytosol | 1.3.1.-, 1.3.1.84 | ECHADIGB_01552 | -
Methylmalonyl-CoA decarboxylase | hydron + (S)-methylmalonyl-CoA(5-) → CO2 + propionyl-CoA(4-) | cytosol | 4.1.1.41, 4.1.1.9 | ECHADIGB_01884 | -
Propanoyl-CoA: succinate CoA-transferase | propionyl-CoA(4-) + succinate(2-) → propionate + succinyl-CoA(5-) | cytosol | 2.8.3.1 | ECHADIGB_01883 | -
acetate-CoA ligase (ADP-forming) | ATP(4-) + coenzyme A(4-) + propionate → ADP(3-) + phosphate + propionyl-CoA(4-) | cytosol | 6.2.1.13 | ECHADIGB_00628 or ECHADIGB_05129 | -
Phosphate acetyltransferase | phosphate + propionyl-CoA(4-) → coenzyme A(4-) + propanoyl phosphate(2-) | cytosol | 2.3.1.222, 2.3.1.8 | ECHADIGB_02523 | -
maltose O-acetyltransferase | acetyl-CoA(4-) + maltose ⇌ 1-O-acetylmaltose + coenzyme A(4-) | cytosol | 2.3.1.79 | ECHADIGB_05003 | -
D-glucose O-acetyltransferase | acetyl-CoA(4-) + D-glucopyranose ⇌ 6-O-acetyl-beta-D-glucose + coenzyme A(4-) | cytosol | 2.3.1.79 | ECHADIGB_05003 | -
2-Oxobutanoate formate lyase | 2-oxobutanoate + coenzyme A(4-) → formate + propionyl-CoA(4-) | cytosol | 2.3.1, 2.3.1.54 | (ECHADIGB_04513 and ECHADIGB_04512 and ECHADIGB_02246) or (ECHADIGB_04513 and ECHADIGB_04512) or (ECHADIGB_04513 and ECHADIGB_01689) | -
Formyl-CoA Transferase | formyl-CoA(4-) + oxalate(2-) ⇌ formate + oxalyl-CoA(5-) | cytosol | 2.8.3.16 | ECHADIGB_02449 | -
Oxalyl-CoA decarboxylase | hydron + oxalyl-CoA(5-) → CO2 + formyl-CoA(4-) | cytosol | 4.1.1.8 | ECHADIGB_02450 | -
2-methylcitrate synthase | H2O + oxaloacetate(2-) + propionyl-CoA(4-) → 2-methylcitrate(3-) + coenzyme A(4-) + hydron | cytosol | 2.3.3.5 | ECHADIGB_05131 | -
2-methylcitrate dehydratase | 2-methylcitrate(3-) → (Z)-but-2-ene-1,2,3-tricarboxylate + H2O | cytosol | 4.2.1.79 | ECHADIGB_05130 | -
2-methylisocitrate dehydratase | (Z)-but-2-ene-1,2,3-tricarboxylate + H2O ⇌ (2S,3R)-3-hydroxybutane-1,2,3-tricarboxylate | cytosol | 4.2.1.99 | ECHADIGB_00190 | -
methylisocitrate lyase | (2S,3R)-3-hydroxybutane-1,2,3-tricarboxylate ⇌ pyruvate + succinate(2-) | cytosol | 4.1.3.30 | ECHADIGB_05132 | -
2-keto-3-deoxy-L-rhamnonate aldolase | 2-dehydro-3-deoxy-L-rhamnonate ⇌ (S)-lactaldehyde + pyruvate | cytosol | - | ECHADIGB_02575 | -
lacaldehyde reductase (S-propane-1,2-diol forming) | hydron + (S)-lactaldehyde + NADPH(4-) → (S)-propane-1,2-diol + NADP(3-) | cytosol | - | ECHADIGB_05138 | -
oxepin-CoA hydrolase/ 3-oxo-5,6-dehydrosuberyl-CoA semialdehyde dehydrogenase (NADP+) | 2-oxepin-2(3H)-ylideneacetyl-CoA(4-) + 2 H2O + NADP(3-) → 3-oxo-5,6-dehydrosuberyl-CoA(5-) + 2 hydron + NADPH(4-) | cytosol | - | GAP | -
3-oxo-5,6-dehydrosuberyl-CoA thiolase | 3-oxo-5,6-dehydrosuberyl-CoA(5-) + coenzyme A(4-) → 2,3-didehydroadipoyl-CoA(5-) + acetyl-CoA(4-) | cytosol | 2.3.1.223 | GAP | -
2,3-dehydroadipyl-CoA hydratase | 2,3-didehydroadipoyl-CoA(5-) + H2O ⇌ (3S)-hydroxyadipyl-CoA(5-) | cytosol | 4.2.1.17 | GAP | -
3-hydroxyadipyl-CoA dehydrogenase (NAD+) | (3S)-hydroxyadipyl-CoA(5-) + NAD(1-) ⇌ hydron + NADH(2-) + 3-oxoadipyl-CoA(5-) | cytosol | 1.1.1.157, 1.1.1.35 | GAP | -
2,5-diketo-D-gluconate reductase (NADH) | 2,5-didehydro-D-gluconate + hydron + NADH(2-) → 5-dehydro-D-gluconate + NAD(1-) | cytosol | - | ECHADIGB_01223 | -
5-dehydro-D-gluconate reductase | 5-dehydro-D-gluconate + hydron + NADPH(4-) → D-gluconate + NADP(3-) | cytosol | 1.1.1, 1.1.1.69 | GAP | -
aldehyde dehydrogenase (phenylacetaldehyde, NAD) | H2O + NAD(1-) + phenylacetaldehyde ⇌ 2 hydron + NADH(2-) + phenylacetate | cytosol | 1.2.1.39, 1.2.1.5 | GAP | -
2-Dehydro-L-gulonate reductase to gluconate (NADPH) | 2-dehydro-L-idonate + hydron + NADPH(4-) → D-gluconate + NADP(3-) | cytosol | - | ECHADIGB_01223 | -
NADPH-dependent curcumin reductase | curcumin + hydron + NADPH(4-) → dihydrocurcumin + NADP(3-) | cytosol | - | ECHADIGB_03666 | -
NADPH-dependent dihydrocurcumin reductase | dihydrocurcumin + hydron + NADPH(4-) → NADP(3-) + tetrahydrocurcumin | cytosol | - | ECHADIGB_03666 | -
3-sulfolactaldehyde reductase | hydron + NADH(2-) + 3-sulfolactaldehyde(1-) → 3-sulfopropanediol(1-) + NAD(1-) | cytosol | - | ECHADIGB_00839 | -
myo-Inositol:oxygen oxidoreductase | myo-inositol + dioxygen ⇌ D-glucopyranuronate + H2O + hydron | cytosol | 1.13.99.1 | ECHADIGB_01306 | -
2,3 dioxo-L-gulonate reductase | 2,3-diketogulonate + hydron + NADH(2-) → 3-dehydro-L-gulonate + NAD(1-) | cytosol | 1.1.1.130 | GAP | -
3-keto-L-gulonate kinase | 3-dehydro-L-gulonate + ATP(4-) → 3-dehydro-L-gulonate 6-phosphate + ADP(3-) + hydron | cytosol | 2.7.1.53 | GAP | -
ring 1,2-phenylacetyl-CoA epoxidase (NADPH) | hydron + NADPH(4-) + dioxygen + phenylacetyl-CoA(4-) → H2O + NADP(3-) + 2-(1,2-epoxy-1,2-dihydrophenyl)acetyl-CoA(4-) | cytosol | - | GAP | -
ring 1,2-epoxyphenylacetyl-CoA isomerase (oxepin-CoA forming) | 2-(1,2-epoxy-1,2-dihydrophenyl)acetyl-CoA(4-) ⇌ 2-oxepin-2(3H)-ylideneacetyl-CoA(4-) | cytosol | - | GAP | -
phenylacetate-CoA ligase | ATP(4-) + coenzyme A(4-) + phenylacetate → adenosine 5'-monophosphate(2-) + phenylacetyl-CoA(4-) + diphosphate(3-) | cytosol | 6.2.1.30 | GAP | -
phenylacetyl-CoA thioesterase | H2O + phenylacetyl-CoA(4-) → coenzyme A(4-) + hydron + phenylacetate | cytosol | - | GAP | -
acetyl-CoA:acetoacetyl-CoA transferase | acetoacetate + acetyl-CoA(4-) → acetoacetyl-CoA(4-) + acetate | cytosol | 2.8.3.8, 2.8.3.9 | ECHADIGB_03314 | -
Acetyl-CoA:hexanoate-CoA transferase | acetyl-CoA(4-) + hexanoate → acetate + hexanoyl-CoA(4-) | cytosol | 2.8.3.8 | GAP | -
2-dehydro-3-deoxy-6-phosphogalactonate aldolase | 6-phosphonato-2-dehydro-3-deoxy-D-galactate(3-) ⇌ glyceraldehyde 3-phosphate(2-) + pyruvate | cytosol | 4.1.2.21, 4.1.2.55 | GAP | -
Glyceraldehyde-3-phosphate phosphatase | glyceraldehyde 3-phosphate(2-) + H2O → D-glyceraldehyde + phosphate | cytosol | - | ECHADIGB_03281 | -
2-dehydro-3-deoxy-D-arabinonate Aldolase | 2-dehydro-3-deoxy-D-arabinonate ⇌ (Z)-1,2-ethenediol + pyruvate | cytosol | - | GAP | -
Methylmalonyl-CoA mutase | succinyl-CoA(5-) → (S)-methylmalonyl-CoA(5-) | cytosol | - | ECHADIGB_01886 | -
glucuronate isomerase (D-galacturonate) | aldehydo-D-galacturonate ⇌ D-tagaturonate | cytosol | 5.3.1.12 | ECHADIGB_01709 | -
2-hydroxy-6-ketonona-2,4-dienedioic acid hydrolase | H2O + 2-hydroxy-6-oxonona-2,4-dienedioate → hydron + 2-oxopent-4-enoate + succinate(2-) | cytosol | 3.7.1.14 | ECHADIGB_05113 | -
2-oxopent-4-enoate hydratase | H2O + 2-oxopent-4-enoate → (S)-4-hydroxy-2-oxopentanoate | cytosol | 4.2.1.80 | ECHADIGB_05112 | -
4-hydroxy-2-oxopentanoate aldolase | (S)-4-hydroxy-2-oxopentanoate → acetaldehyde + pyruvate | cytosol | 4.1.2, 4.1.2.n4, 4.1.3.39 | ECHADIGB_05110 | -
2-hydroxy-6-ketononotrienedioate hydrolase | H2O + 2-hydroxy-6-oxonona-2,4,7-trienedioate → fumarate(2-) + hydron + 2-oxopent-4-enoate | cytosol | 3.7.1.14 | ECHADIGB_05113 | -
trehalose-6-phosphate hydrolase | H2O + alpha,alpha-trehalose 6-phosphate(2-) → D-glucopyranose 6-phosphate(2-) + D-glucopyranose | cytosol | 3.2.1.122, 3.2.1.93 | ECHADIGB_00454 | -
Fructoselysine phosphate deglycase | fructoselysine 6-phosphate(1-) + H2O ⇌ D-glucopyranose 6-phosphate(2-) + L-lysinium(1+) | cytosol | - | ECHADIGB_01446 | -
trehalose-phosphatase | H2O + alpha,alpha-trehalose 6-phosphate(2-) → phosphate + alpha,alpha-trehalose | cytosol | 3.1.3.12 | ECHADIGB_03106 | -
alpha,alpha-trehalase | H2O + alpha,alpha-trehalose → 2 D-glucopyranose | cytosol | 3.2.1.28 | ECHADIGB_01265 | -
UDPglucose 4-epimerase | UDP-alpha-D-glucose(2-) ⇌ UDP-alpha-D-galactose(2-) | cytosol | 5.1.3.2 | ECHADIGB_04711 | -
hexokinase (D-mannose:ATP) | ATP(4-) + D-mannopyranose → ADP(3-) + hydron + alpha-D-mannose 6-phosphate(2-) | cytosol | 2.7.1.1, 2.7.1.7 | - | -
phosphomannomutase | alpha-D-mannose 1-phosphate(2-) ⇌ alpha-D-mannose 6-phosphate(2-) | cytosol | 5.4.2.8 | ECHADIGB_02874 | -
mannose 6-phosphate phosphatase | H2O + alpha-D-mannose 6-phosphate(2-) → D-mannopyranose + phosphate | cytosol | - | ECHADIGB_04602 or ECHADIGB_03281 or ECHADIGB_01031 or ECHADIGB_00896 | -
L-ribulokinase (L-ribulose) | ATP(4-) + L-ribulose → ADP(3-) + hydron + L-ribulose 5-phosphate(2-) | cytosol | 2.7.1.16 | ECHADIGB_00242 | -
2-dehydro-3-deoxygluconokinase | 2-dehydro-3-deoxy-D-gluconate + ATP(4-) → 2-dehydro-3-deoxy-6-phosphonato-D-gluconate(3-) + ADP(3-) + hydron | cytosol | 2.7.1.178, 2.7.1.45 | ECHADIGB_01258 | -
fructose-1-phosphate kinase | ATP(4-) + beta-D-fructofuranose 1-phosphate(2-) → ADP(3-) + beta-D-fructofuranose 1,6-bisphosphate(4-) + hydron | cytosol | 2.7.1.56 | ECHADIGB_02650 | -
L-fuculokinase | ATP(4-) + L-fuculose → ADP(3-) + L-fuculose 1-phosphate(2-) + hydron | cytosol | 2.7.1.51 | ECHADIGB_02018 | -
N-acetyl-D-mannosamine kinase | N-acetyl-D-mannosamine + ATP(4-) → N-acetyl-D-mannopyranosamine 6-phosphate(2-) + ADP(3-) + hydron | cytosol | 2.7.1.60 | ECHADIGB_01583 | -
N-acetylmannosamine 6-phosphate epimerase | N-acetyl-D-mannopyranosamine 6-phosphate(2-) ⇌ N-acetyl-D-glucosamine 6-phosphate(2-) | cytosol | 5.1.3.9 | ECHADIGB_01582 | -
N-acetylglucosamine-6-phosphate deacetylase | N-acetyl-D-glucosamine 6-phosphate(2-) + H2O → acetate + alpha-D-glucosamine 6-phosphate(1-) | cytosol | 3.5.1.25 | ECHADIGB_04798 | -
glucosamine-6-phosphate deaminase | alpha-D-glucosamine 6-phosphate(1-) + H2O → beta-D-fructofuranose 6-phosphate(2-) + ammonium | cytosol | 3.5.99.6 | ECHADIGB_04797 | -
Fructoselysine Kinase | ATP(4-) + fructosyllysine(1+) → ADP(3-) + fructoselysine 6-phosphate(1-) + hydron | cytosol | - | ECHADIGB_01444 | -
ribose 1-phosphokinase | ATP(4-) + alpha-D-ribose 1-phosphate(2-) → ADP(3-) + hydron + alpha-D-ribose 1,5-bisphosphate(4-) | cytosol | - | - | -
ribose-1,5-bisphosphokinase | ATP(4-) + alpha-D-ribose 1,5-bisphosphate(4-) → ADP(3-) + 5-O-phosphonato-alpha-D-ribofuranosyl diphosphate(5-) | cytosol | 2.7.4.23 | ECHADIGB_00600 | -
rhamnulokinase | ATP(4-) + L-rhamnulose → ADP(3-) + hydron + L-rhamnulose 1-phosphate(2-) | cytosol | 2.7.1.5 | ECHADIGB_00812 | -
L-xylulokinase | ATP(4-) + L-xylulose → ADP(3-) + hydron + L-xylulose 5-phosphate(2-) | cytosol | 2.7.1.53 | ECHADIGB_00242 | -
6-deoxy-6-sulfofructose kinase | ATP(4-) + 6-deoxy-6-sulfo-D-fructofuranose(1-) → ADP(3-) + hydron + 6-deoxy-6-sulfo-D-fructofuranose 1-phosphate(3-) | cytosol | - | ECHADIGB_00838 | -
6-deoxy-6-sulfofructose-1-phosphate aldolase | 6-deoxy-6-sulfo-D-fructofuranose 1-phosphate(3-) → glycerone phosphate(2-) + 3-sulfolactaldehyde(1-) | cytosol | - | ECHADIGB_00840 | -
?-D-ribose 1-methylphosphonate 5-triphosphate synthase | ATP(4-) + methylphosphonate(1-) → adenine + alpha-D-ribose 1-methylphosphonate 5-triphosphate(5-) | cytosol | - | ECHADIGB_00598 and ECHADIGB_00594 and ECHADIGB_00595 and ECHADIGB_00593 | -
RPnTP hydrolase | H2O + alpha-D-ribose 1-methylphosphonate 5-triphosphate(5-) → hydron + diphosphate(3-) + alpha-D-ribose 1-methylphosphonate 5-phosphate(3-) | cytosol | - | ECHADIGB_00599 | -
carbon-phosphorous lyase | alpha-D-ribose 1-methylphosphonate 5-phosphate(3-) → methane + 5-phosphonato-alpha-D-ribose cyclic-1,2-phosphate(3-) | cytosol | - | ECHADIGB_00596 | -
5-phospho-?-D-ribosyl 1,2-cyclic phosphate phosphodiesterase | H2O + 5-phosphonato-alpha-D-ribose cyclic-1,2-phosphate(3-) → hydron + alpha-D-ribose 1,5-bisphosphate(4-) | cytosol | - | ECHADIGB_00602 | -
2-dehydro-3-deoxygalactonokinase | 2-dehydro-3-deoxy-D-galactonate + ATP(4-) → 6-phosphonato-2-dehydro-3-deoxy-D-galactate(3-) + ADP(3-) + hydron | cytosol | 2.7.1.178, 2.7.1.58 | GAP | -
Allose kinase | aldehydo-D-allose + ATP(4-) → ADP(3-) + D-allose 6-phosphate(2-) + hydron | cytosol | 2.7.1.55 | GAP | -
Allose 6-phosphate isomerase | D-allose 6-phosphate(2-) ⇌ D-psicose 6-phosphate(2-) | cytosol | 5.3.1.6 | GAP | -
arabinose-5-phosphate isomerase | D-ribulose 5-phosphate(2-) ⇌ aldehydo-D-arabinose 5-phosphate(2-) | cytosol | 5.3.1.13 | ECHADIGB_01603 or ECHADIGB_02118 | -
L-rhamnose isomerase | L-rhamnopyranose ⇌ L-rhamnulose | cytosol | 5.3.1.14 | ECHADIGB_00813 | -
L(+)-tartrate dehydratase | L-tartrate(2-) → H2O + oxaloacetate(2-) | cytosol | 4.2.1.32 | ECHADIGB_01740 and ECHADIGB_01741 | -
D-mannonate hydrolyase | D-mannonate → 2-dehydro-3-deoxy-D-gluconate + H2O | cytosol | 4.2.1.8 | ECHADIGB_00392 | -
altronate hydrolase | D-altronate → 2-dehydro-3-deoxy-D-gluconate + H2O | cytosol | 4.2.1.7 | ECHADIGB_01710 | -
b-galactosidase | H2O + lactose → alpha-D-galactose + D-glucopyranose | cytosol | 3.2.1.108, 3.2.1.23 | ECHADIGB_05120 | -
xylose isomerase | D-xylopyranose ⇌ D-xylulose | cytosol | 5.3.1.5 | ECHADIGB_01211 | -
Phosphoglycolate phosphatase | 2-phosphonatoglycolate(3-) + H2O → glycolate + phosphate | cytosol | 3.1.3.18 | ECHADIGB_01440 | -
Glycolate oxidase | glycolate + ubiquinone-8 → glyoxylate + ubiquinol-8 | cytosol | - | GAP | -
Glycolate oxidase | glycolate + menaquinone-8 → glyoxylate + menaquinol-8 | cytosol | - | GAP | -
Glycolate oxidase | 2-demethylmenaquinone-8 + glycolate → 2-demethylmenaquinol-8 + glyoxylate | cytosol | - | GAP | -
adenosine hydrolase | adenosine + H2O → adenine + D-ribofuranose | cytosol | 3.2.2.1, 3.2.2.7, 3.2.2.8 | ECHADIGB_00277 | -
L-arabinose isomerase | aldehydo-L-arabinose ⇌ L-ribulose | cytosol | 5.3.1.4, 5.3.1.5 | ECHADIGB_00243 | -
L-fucose isomerase | alpha-L-fucose ⇌ L-fuculose | cytosol | 5.3.1.3 | ECHADIGB_02019 | -
N-acetylmuramate 6-phosphate hydrolase | N-acetyl-beta-muramate 6-phosphate + H2O → N-acetyl-D-glucosamine 6-phosphate(2-) + (R)-lactate | cytosol | 4.2.1.126 | ECHADIGB_02397 | -
Cytidine hydrolase | cytidine + H2O → cytosine + D-ribofuranose | cytosol | 3.2.2.3, 3.2.2.8 | ECHADIGB_02656 or ECHADIGB_04819 or ECHADIGB_00277 | -
Taurine dioxygenase | 2-oxoglutarate(2-) + dioxygen + taurine → ammonioacetaldehyde + CO2 + hydron + sulfite + succinate(2-) | cytosol | 1.14.11.17 | ECHADIGB_05094 | -
phosphopentomutase 2 (deoxyribose) | 2-deoxy-alpha-D-ribose 1-phosphate(2-) ⇌ 2-deoxy-D-ribofuranose 5-phosphate(2-) | cytosol | 5.4.2.7 | ECHADIGB_00325 | -
deoxyribose-phosphate aldolase | 2-deoxy-D-ribofuranose 5-phosphate(2-) → acetaldehyde + glyceraldehyde 3-phosphate(2-) | cytosol | 4.1.2.4 | ECHADIGB_00327 | -
N-Acetylneuraminate lyase | N-acetyl-beta-neuraminate → N-acetyl-D-mannosamine + pyruvate | cytosol | 4.1.3.3 | ECHADIGB_01580 | -
glucarate dehydratase | D-glucarate(2-) → 5-dehydro-4-deoxy-D-glucarate(2-) + H2O | cytosol | 4.2.1.40 | ECHADIGB_02034 or ECHADIGB_02035 | -
5-dehydro-4-deoxyglucarate aldolase | 5-dehydro-4-deoxy-D-glucarate(2-) → 2-hydroxy-3-oxopropanoate + pyruvate | cytosol | 4.1.2.20 | ECHADIGB_01680 | -
hydroxypyruvate isomerase | 3-hydroxypyruvate ⇌ 2-hydroxy-3-oxopropanoate | cytosol | 5.3.1.22 | ECHADIGB_04946 | -
Arbutin 6-phosphate glucohydrolase | arbutin 6-phosphate(2-) + H2O → D-glucopyranose 6-phosphate(2-) + hydroquinone | cytosol | 3.2.1.86 | ECHADIGB_01899 or ECHADIGB_02110 | -
Phytase (periplasm) | 6 H2O + myo-inositol hexakisphosphate(12-) → myo-inositol + 6 phosphate | periplasm | - | ECHADIGB_04367 | -
alpha,alpha-trehalase (periplasm) | H2O + alpha,alpha-trehalose → 2 D-glucopyranose | periplasm | 3.2.1.28 | ECHADIGB_03893 | -
Lyxose isomerase | L-lyxopyranose → L-xylulose | cytosol | 5.3.1.- | ECHADIGB_00813 | -
aldose-1-epimerase | beta-D-galactose → alpha-D-galactose | periplasm | 5.1.3.3 | ECHADIGB_04714 | -
UDPgalactose pyrophosphohydrolase | H2O + UDP-alpha-D-galactose(2-) → alpha-D-galactose 1-phosphate(2-) + 2 hydron + uridine 5'-monophosphate(2-) | periplasm | 3.6.1.45 | ECHADIGB_04981 | -
D-galactose 1-phosphatase | alpha-D-galactose 1-phosphate(2-) + H2O → alpha-D-galactose + phosphate | periplasm | 3.1.3.94 | ECHADIGB_04346 | -
UDP-N-acetyl-D-glucosamine pyrophosphohydrolase (periplasm) | H2O + UDP-N-acetyl-alpha-D-glucosamine(2-) → N-acetyl-alpha-D-glucosamine 1-phosphate(2-) + 2 hydron + uridine 5'-monophosphate(2-) | periplasm | 3.6.1.45 | ECHADIGB_04981 | -
N-acetyl-D-glucosamine 1-phosphatase (periplasm) | N-acetyl-alpha-D-glucosamine 1-phosphate(2-) + H2O → N-acetyl-D-glucosamine + phosphate | periplasm | 3.1.3.10 | - | -
UDP-N-acetyl-D-galactosamine pyrophosphohydrolase (periplasm) | H2O + UDP-N-acetyl-alpha-D-galactosamine(2-) → N-acetyl-alpha-D-galactosamine 1-phosphate(2-) + 2 hydron + uridine 5'-monophosphate(2-) | periplasm | 3.6.1.45 | ECHADIGB_04981 | -
N-acetyl-D-galactosamine 1-phosphatase (periplasm) | N-acetyl-alpha-D-galactosamine 1-phosphate(2-) + H2O → N-acetyl-alpha-D-galactosamine + phosphate | periplasm | 3.1.3.10 | - | -
UDP-D-glucuronate pyrophosphohydrolase (periplasm) | H2O + UDP-alpha-D-glucuronate(3-) → 1-phosphonato-alpha-D-glucuronate(3-) + 2 hydron + uridine 5'-monophosphate(2-) | periplasm | - | ECHADIGB_04981 | -
Glucuronate 1-phosphate phosphatase (periplasm) | 1-phosphonato-alpha-D-glucuronate(3-) + H2O → D-glucopyranuronate + phosphate | periplasm | - | - | -
b-galactosidase | H2O + lactose → alpha-D-galactose + D-glucopyranose | periplasm | 3.2.1.108, 3.2.1.23 | ECHADIGB_02692 | -
L-fucose isomerase | D-arabinopyranose ⇌ D-ribulose | cytosol | 5.3.1.3 | ECHADIGB_02019 | -
ribose 5-phosphate phosphatase | H2O + D-ribofuranose 5-phosphate(2-) → phosphate + D-ribofuranose | periplasm | - | ECHADIGB_00642 or ECHADIGB_05082 | -
Uridine hydrolase | H2O + uridine → D-ribofuranose + uracil | cytosol | 3.2.2.3 | ECHADIGB_02656 or ECHADIGB_04819 or ECHADIGB_00277 | -
galactarate dehydratase | galactarate(2-) → 5-dehydro-4-deoxy-D-glucarate(2-) + H2O | cytosol | 4.2.1.42 | ECHADIGB_01678 | -
glycerol 2-phosphate phosphatase (periplasmic) | glycerol 2-phosphate(2-) + H2O → glycerol + phosphate | periplasm | 3.1.3.19 | ECHADIGB_00642 or ECHADIGB_05082 | -
UDPglucose pyrophosphohydrolase | H2O + UDP-alpha-D-glucose(2-) → D-glucopyranose 1-phosphate(2-) + 2 hydron + uridine 5'-monophosphate(2-) | periplasm | 3.6.1.45, 3.6.1.8, 3.6.1.9 | ECHADIGB_04981 | -
2-deoxyglucose-6-phosphatase | 2-deoxy-D-glucopyranose 6-phosphate(2-) + H2O → 2-deoxy-D-glucopyranose + phosphate | cytosol | 3.1.3.68 | ECHADIGB_00896 or ECHADIGB_03281 or ECHADIGB_02527 or ECHADIGB_05015 | -
6-phospho-beta-glucosidase | 6-phosphonato-beta-D-glucosyl-(1->4)-D-glucose(2-) + H2O → D-glucopyranose 6-phosphate(2-) + D-glucopyranose | cytosol | - | ECHADIGB_03274 or ECHADIGB_02110 | -
D(-)-tartrate dehydratase | D-tartrate(2-) → H2O + oxaloacetate(2-) | cytosol | 4.2.1.81 | ECHADIGB_00572 | -
fructoselysine 3-epimerase | psicosyllysine(1+) ⇌ fructosyllysine(1+) | cytosol | - | ECHADIGB_01445 | -
cyclic bis(3->5')diguanylate phosphodiesterase | c-di-GMP(2-) + H2O → pGpG(3-) + hydron | cytosol | - | ECHADIGB_02329 or ECHADIGB_03712 or ECHADIGB_01259 or ECHADIGB_03538 or ECHADIGB_05155 | -
Phosphogluconate phosphatase | 6-phosphonatooxy-D-gluconate + H2O → D-gluconate + phosphate | cytosol | - | ECHADIGB_01012 or ECHADIGB_02137 | -
glycerol-2-phosphate phosphatase | glycerol 2-phosphate(2-) + H2O → glycerol + phosphate | cytosol | 3.1.3.19 | ECHADIGB_02293 | -
2-hydroxyethyldisulfide reductase | 2,2'-dithiodiethanol + 2 glutathionate(1-) → glutathione disulfide(2-) + 2 mercaptoethanol | cytosol | - | ECHADIGB_01808 or ECHADIGB_02518 | -
phenylhydantoinase | D-5-phenylhydantoin + H2O → N-carbamoyl-D-phenylglycine | cytosol | - | ECHADIGB_01927 | -
chito-oligosaccharide mono-deacetylase | diacetylchitobiose-6'-phosphate(2-) + H2O → acetate + N'-monoacetylchitobiose-6'-phosphate(1-) | cytosol | - | ECHADIGB_03275 | -
monoacetylchitobiose-6-phosphate hydrolase | H2O + N'-monoacetylchitobiose-6'-phosphate(1-) → N-acetyl-D-glucosamine 6-phosphate(2-) + 2-ammonio-2-deoxy-D-glucopyranose | cytosol | - | ECHADIGB_03274 | -
erythrose-4-phosphate phosphatase | D-erythrose 4-phosphate(2-) + H2O → D-erythrose + phosphate | cytosol | - | ECHADIGB_04602 or ECHADIGB_02527 or ECHADIGB_02137 or ECHADIGB_00896 or ECHADIGB_03281 | -
Ribulose-5-Phosphate Phosphatase | H2O + D-ribulose 5-phosphate(2-) → phosphate + D-ribulose | cytosol | - | ECHADIGB_02527 | -
3-phosphohydroxypyruvate phosphatase | 3-phosphonatooxypyruvate(3-) + H2O → 3-hydroxypyruvate + phosphate | cytosol | - | ECHADIGB_03192 | -
L-rhamnonate dehydratase | L-rhamnonate ⇌ H2O + 2-dehydro-3-deoxy-L-rhamnonate | cytosol | - | ECHADIGB_02570 | -
sulfoquinovosidase | H2O + 3-(alpha-D-6-sulfoquinovosyl)-sn-glycerol(1-) → glycerol + 6-sulfo-alpha-D-quinovose(1-) | cytosol | - | ECHADIGB_00844 | -
sulfoquinovose isomerase | 6-sulfo-alpha-D-quinovose(1-) → 6-deoxy-6-sulfo-D-fructofuranose(1-) | cytosol | - | ECHADIGB_00841 | -
D-fructose 1-phosphate phosphatase | beta-D-fructofuranose 1-phosphate(2-) + H2O → beta-D-fructofuranose + phosphate | cytosol | - | ECHADIGB_02137 or ECHADIGB_02527 or ECHADIGB_04602 or ECHADIGB_01031 | -
2-O-alpha-mannosyl-6-phosphate-D-glycerate hydrolase | H2O + 2-O-(6-phospho-alpha-D-mannosyl)-D-glycerate → D-glycerate + alpha-D-mannose 6-phosphate(2-) | cytosol | 3.2.1.170 | GAP | -
galactonate dehydratase | D-galactonate → 2-dehydro-3-deoxy-D-galactonate + H2O | cytosol | 4.2.1.140, 4.2.1.6 | GAP | -
D-xylonate dehydratase | D-xylonate ⇌ 2-dehydro-3-deoxy-D-arabinonate + H2O | cytosol | - | GAP | -
hydroxyphenylacetyl-CoA thioesterase | 3,4-dihydroxyphenylacetyl-CoA(4-) + H2O → (3,4-dihydroxyphenyl)acetate + coenzyme A(4-) + hydron | cytosol | - | GAP | -

Genes: ECHADIGB_03400, ECHADIGB_00242, ECHADIGB_01212, ECHADIGB_00972, ECHADIGB_00790, ECHADIGB_00325, ECHADIGB_01603, ECHADIGB_02118, ECHADIGB_04797, ECHADIGB_01195, ECHADIGB_01789, ECHADIGB_01795, ECHADIGB_04958, ECHADIGB_00431, ECHADIGB_00813, ECHADIGB_00244, ECHADIGB_00494, ECHADIGB_01740, ECHADIGB_01741, ECHADIGB_01680, ECHADIGB_04712, ECHADIGB_00392, ECHADIGB_01710, ECHADIGB_01709, ECHADIGB_01258, ECHADIGB_01211, ECHADIGB_02874, ECHADIGB_04711, ECHADIGB_05120, ECHADIGB_00454, ECHADIGB_04602, ECHADIGB_04800, ECHADIGB_02284, ECHADIGB_02288, ECHADIGB_02286, ECHADIGB_02287, ECHADIGB_02285, ECHADIGB_05070, ECHADIGB_02022, ECHADIGB_03700, ECHADIGB_03850, ECHADIGB_00814, ECHADIGB_02121, ECHADIGB_02815, ECHADIGB_03314, ECHADIGB_01674, ECHADIGB_01667, ECHADIGB_02811, ECHADIGB_02810, ECHADIGB_03769, ECHADIGB_03744, ECHADIGB_01440, ECHADIGB_01223, ECHADIGB_03890, ECHADIGB_03892, ECHADIGB_02408, ECHADIGB_02409, ECHADIGB_03891, ECHADIGB_00277, ECHADIGB_04106, ECHADIGB_04798, ECHADIGB_02137, ECHADIGB_04786, ECHADIGB_03576, ECHADIGB_02650, ECHADIGB_00496, ECHADIGB_00495, ECHADIGB_03106, ECHADIGB_01788, ECHADIGB_00102, ECHADIGB_00243, ECHADIGB_01184, ECHADIGB_01173, ECHADIGB_02019, ECHADIGB_02018, ECHADIGB_02021, ECHADIGB_00628, ECHADIGB_05129, ECHADIGB_05112, ECHADIGB_05110, ECHADIGB_05115, ECHADIGB_01883, ECHADIGB_00764, ECHADIGB_01583, ECHADIGB_05114, ECHADIGB_05132, ECHADIGB_05113, ECHADIGB_02523, ECHADIGB_04937, ECHADIGB_01582, ECHADIGB_02397, ECHADIGB_02656, ECHADIGB_04819, ECHADIGB_05131, ECHADIGB_01688, ECHADIGB_05094, ECHADIGB_01580, ECHADIGB_02034, ECHADIGB_02035, ECHADIGB_03635, ECHADIGB_01899, ECHADIGB_02110, ECHADIGB_04367, ECHADIGB_03107, ECHADIGB_00327, ECHADIGB_01265, ECHADIGB_03893, ECHADIGB_05003, ECHADIGB_03205, ECHADIGB_03555, ECHADIGB_01444, ECHADIGB_03557, ECHADIGB_04714, ECHADIGB_04981, ECHADIGB_02692, ECHADIGB_00642, ECHADIGB_05082, ECHADIGB_00600, ECHADIGB_03554, ECHADIGB_03281, ECHADIGB_01031, ECHADIGB_00896, ECHADIGB_02527, ECHADIGB_01446, ECHADIGB_04346, ECHADIGB_05138, ECHADIGB_00812, ECHADIGB_01678, ECHADIGB_01884, ECHADIGB_05130, ECHADIGB_04713, ECHADIGB_03558, ECHADIGB_04946, ECHADIGB_05015, ECHADIGB_00190, ECHADIGB_04513, ECHADIGB_04512, ECHADIGB_02246, ECHADIGB_01689, ECHADIGB_03274, ECHADIGB_00572, ECHADIGB_01445, ECHADIGB_02450, ECHADIGB_00351, ECHADIGB_02329, ECHADIGB_03712, ECHADIGB_01259, ECHADIGB_03538, ECHADIGB_05155, ECHADIGB_01886, ECHADIGB_01012, ECHADIGB_00841, ECHADIGB_00840, ECHADIGB_02293, ECHADIGB_01808, ECHADIGB_02518, ECHADIGB_03392, ECHADIGB_01927, ECHADIGB_01552, ECHADIGB_03275, ECHADIGB_03666, ECHADIGB_02575, ECHADIGB_01978, ECHADIGB_00838, ECHADIGB_00839, ECHADIGB_00596, ECHADIGB_01306, ECHADIGB_03192, ECHADIGB_02570, ECHADIGB_00844, ECHADIGB_00598, ECHADIGB_00594, ECHADIGB_00595, ECHADIGB_00593, ECHADIGB_00599, ECHADIGB_00602, ECHADIGB_02449, GAP